# Cardiolipin Biosynthesis CL(i-13:0/a-15:0/i-22:0/i-21:0) (SMP0055887, PW056804)

Organism: Homo sapiens
Category: Disease

## Description
Cardiolipin (CL) is an important component of the inner mitochondrial membrane where it constitutes about 20% of the total lipid composition. It is essential for the optimal function of numerous enzymes that are involved in mitochondrial energy metabolism. (Wikipedia) Cardiolipin biosynthesis occurs mainly in the mitochondria, but there also exists an alternative synthesis route for CDP-diacylglycerol that takes place in the endoplasmic reticulum. This second route may supplement this pathway. All membrane-localized enzymes are coloured dark green in the image. First, dihydroxyacetone phosphate (or glycerone phosphate) from glycolysis is used by the cytosolic enzyme glycerol-3-phosphate dehydrogenase [NAD(+)] to synthesize sn-glycerol 3-phosphate. Second, the mitochondrial outer membrane enzyme glycerol-3-phosphate acyltransferase esterifies an acyl-group to the sn-1 position of sn-glycerol 3-phosphate to form 1-acyl-sn-glycerol 3-phosphate (lysophosphatidic acid or LPA). Third, the enzyme 1-acyl-sn-glycerol-3-phosphate acyltransferase converts LPA into phosphatidic acid (PA or 1,2-diacyl-sn-glycerol 3-phosphate) by esterifying an acyl-group to the sn-2 position of the glycerol backbone. PA is then transferred to the inner mitochondrial membrane to continue cardiolipin synthesis. Fourth, magnesium-dependent phosphatidate cytidylyltransferase catalyzes the conversion of PA into CDP-diacylglycerol. Fifth, CDP-diacylglycerol--glycerol-3-phosphate 3-phosphatidyltransferase synthesizes phosphatidylglycerophosphate (PGP). Sixth, phosphatidylglycerophosphatase and protein-tyrosine phosphatase dephosphorylates PGP to form phosphatidylglycerol (PG). Last, cardiolipin synthase catalyzes the synthesis of cardiolipin by transferring a phosphatidyl group from a second CDP-diacylglycerol to PG. It requires a divalent metal cation cofactor. Newly synthesized cardiolipins undergo remodeling, a process carried out by the enzyme tafazzin. A mutated tafazzin gene disrupts this post-synthetic remodeling and causes Barth syndrome (BTHS), an X-linked human disease (PMID: 16973164). BTHS patients seem to lack acyl specificity and consequently, many potential cardiolipin species can exist (PMID: 16226238).

## Reactions and transport
1. NADH + Dihydroxyacetone phosphate + Hydrogen Ion => NAD + Glycerol 3-phosphate; catalyst: Glycerol-3-phosphate dehydrogenase [NAD(+)], cytoplasmic (GPD1)
2. Isotridecanoyl-CoA + Glycerol 3-phosphate => Coenzyme A + LPA(i-13:0/0:0); catalyst: Glycerol-3-phosphate acyltransferase 1, mitochondrial (GPAM)
3. LPA(i-13:0/0:0) + Anteisopentadecanoyl-CoA => Coenzyme A + PA(i-13:0/a-15:0); catalyst: 1-acyl-sn-glycerol-3-phosphate acyltransferase epsilon (AGPAT5)
4. Cytidine triphosphate + PA(i-13:0/a-15:0) => CDP-DG(i-13:0/a-15:0) + Pyrophosphate; catalyst: Phosphatidate cytidylyltransferase 2 (CDS2); EC 2.7.7.41
5. CDP-DG(i-13:0/a-15:0) + Glycerol 3-phosphate => PGP(i-13:0/a-15:0) + Cytidine monophosphate; catalyst: CDP-diacylglycerol--glycerol-3-phosphate 3-phosphatidyltransferase, mitochondrial (PGS1); EC 2.7.8.5
6. PGP(i-13:0/a-15:0) + Water => PG(i-13:0/a-15:0) + Phosphate; catalyst: Phosphatidylglycerophosphatase and protein-tyrosine phosphatase 1 (PTPMT1)
7. PG(i-13:0/a-15:0) + CDP-DG(i-22:0/i-21:0) => Cytidine monophosphate + CL(i-13:0/a-15:0/i-22:0/i-21:0); catalyst: Cardiolipin synthase (CRLS1)

## Linked pathways
Glycolysis via Dihydroxyacetone phosphate

## Proteins
Phosphatidate cytidylyltransferase 2 (CDS2, O95674); Cardiolipin synthase (CRLS1, Q9UJA2); CDP-diacylglycerol--glycerol-3-phosphate 3-phosphatidyltransferase, mitochondrial (PGS1, Q32NB8); Glycerol-3-phosphate acyltransferase 1, mitochondrial (GPAM, Q9HCL2); Glycerol-3-phosphate dehydrogenase [NAD(+)], cytoplasmic (GPD1, P21695); Phosphatidylglycerophosphatase and protein-tyrosine phosphatase 1 (PTPMT1, Q8WUK0); 1-acyl-sn-glycerol-3-phosphate acyltransferase epsilon (AGPAT5, Q9NUQ2)

## Metabolites
Anteisopentadecanoyl-CoA; CDP-DG(i-13:0/a-15:0); CDP-DG(i-22:0/i-21:0); CL(i-13:0/a-15:0/i-22:0/i-21:0); Coenzyme A; Cytidine monophosphate; Cytidine triphosphate; Dihydroxyacetone phosphate; Glycerol 3-phosphate; Hydrogen Ion; Isotridecanoyl-CoA; LPA(i-13:0/0:0); NAD; NADH; PA(i-13:0/a-15:0); PG(i-13:0/a-15:0); PGP(i-13:0/a-15:0); Phosphate; Pyrophosphate; Water

## References
PMID 16678169, PMID 21173190, PMID 22409430, PMID 18238778, PMID 16460752, PMID 24549054, PMID 7772607, PMID 14702039, PMID 17974005